A KEGG organism pathway
Organism: Arthrobacter sp. PGP41 (Prokaryotes > Bacteria > Actinomycetota > Arthrobacter)
Derived from the reference map by orthology, which does not show that the pathway is active here.

## Reaction sequence 1 (genes listed for only part of it)
1. Pimeloyl-[acyl-carrier protein] => 8-Amino-7-oxononanoate. Pimeloyl-[acyl-carrier protein] + L-Alanine <=> 8-Amino-7-oxononanoate + Acyl-carrier protein + CO2 (R10124, EC 2.3.1.47). Catalysed by 8-amino-7-oxononanoate synthase: C3B78_15660.
2. New starting compound: Pimeloyl-CoA => 8-Amino-7-oxononanoate. Pimeloyl-CoA + L-Alanine <=> 8-Amino-7-oxononanoate + CoA + CO2 (R03210, EC 2.3.1.47). Catalysed by 8-amino-7-oxononanoate synthase: C3B78_15660.
3. 8-Amino-7-oxononanoate => 7,8-Diaminononanoate. Reaction R03231. No gene is listed for this step.
4. 7,8-Diaminononanoate => Dethiobiotin. Reaction R03182. No gene is listed for this step.
5. Dethiobiotin => Biotin. Dethiobiotin + Sulfur donor + 2 S-Adenosyl-L-methionine + 2 e- + 2 H+ <=> Biotin + 2 L-Methionine + 2 5'-Deoxyadenosine (R01078, EC 2.8.1.6). Catalysed by biotin synthase: C3B78_04165.

## Further reactions
- Malonyl-[acp] methyl ester => 3-Ketoglutaryl-[acp] methyl ester. Malonyl-[acp] methyl ester + Malonyl-[acyl-carrier protein] <=> 3-Ketoglutaryl-[acp] methyl ester + CO2 + Acyl-carrier protein (R10115, EC 2.3.1.179). Catalysed by 3-oxoacyl-[acyl-carrier-protein] synthase II: C3B78_01410, fabF (C3B78_11935).
- 3-Ketoglutaryl-[acp] methyl ester => 3-Hydroxyglutaryl-[acp] methyl ester. 3-Ketoglutaryl-[acp] methyl ester + NADPH + H+ <=> 3-Hydroxyglutaryl-[acp] methyl ester + NADP+ (R10116, EC 1.1.1.100). Catalysed by 3-oxoacyl-[acyl-carrier protein] reductase: C3B78_10000, C3B78_10100, C3B78_14565.
- Glutaryl-[acp] methyl ester => 3-Ketopimeloyl-[acp] methyl ester. Glutaryl-[acp] methyl ester + Malonyl-[acyl-carrier protein] <=> 3-Ketopimeloyl-[acp] methyl ester + CO2 + Acyl-carrier protein (R10119, EC 2.3.1.179). Catalysed by 3-oxoacyl-[acyl-carrier-protein] synthase II: C3B78_01410, fabF.
- 3-Ketopimeloyl-[acp] methyl ester => 3-Hydroxypimeloyl-[acp] methyl ester. 3-Ketopimeloyl-[acp] methyl ester + NADPH + H+ <=> 3-Hydroxypimeloyl-[acp] methyl ester + NADP+ (R10120, EC 1.1.1.100). Catalysed by 3-oxoacyl-[acyl-carrier protein] reductase: C3B78_10000, C3B78_10100, C3B78_14565.
- Biotin => Biotinyl-5'-AMP. ATP + Biotin <=> Diphosphate + Biotinyl-5'-AMP (R01074, EC 6.3.4.15). Catalysed by BirA family transcriptional regulator, biotin operon repressor / biotin---[acetyl-CoA-carboxylase] ligase: C3B78_06165.
- Biotinyl-5'-AMP => Holo-[carboxylase]. Biotinyl-5'-AMP + Apo-[carboxylase] <=> AMP + Holo-[carboxylase] (R05145, EC 6.3.4.15). Catalysed by BirA family transcriptional regulator, biotin operon repressor / biotin---[acetyl-CoA-carboxylase] ligase: C3B78_06165.

Name of this pathway: Biotin metabolism - Arthrobacter sp. PGP41
KEGG pathway arth00780
Class: Metabolism > Metabolism of cofactors and vitamins

Biotin (vitamin H or vitamin B7) is the essential cofactor of biotin-dependent carboxylases, such as pyruvate carboxylase and acetyl-CoA carboxylase. Mammals cannot synthesize biotin, while in bacteria, fungi, and plants it is synthesized from pimelate thioester through different pathways. In E. coli and many organisms, pimelate thioester is derived from malonyl-ACP. The pathway starts with the methylation to malonyl-ACP methyl ester, followed by the fatty acid chain elongation cycle to form pimeloyl-ACP methyl ester, which is then demethylated to form pimeloyl-ACP. Pimeloyl-ACP is converted to biotin through the final four steps in the biotin bicyclic ring assembly, which are conserved among biotin-producing organisms. In B. subtilis, biotin is derived from pimeloyl-ACP formed by oxidative cleavage of long-chain acyl-ACPs. Some bacteria synthesize biotin from pimeloyl-CoA derived from pimelate. Biotin is covalently attached to biotin-dependent carboxylase by biotin protein ligase, also known as holocarboxylase synthase in mammals, to form an active holocarboxylase. After degradation of the biotinylated carboxylase into biocytin, it is further degraded by biotinidase to release free biotin, which is recycled in holocarboxylase synthesis. Biotin is catabolized by beta-oxidation of the valeric acid side chain or oxidation of sulfur in the heterocyclic ring.
